Exchange and demand reactions in an organism or community that the file does not name (part 2 of 2)
Subsystem of ME_matrix_GlcAer_WT (opencobra/cobratoolbox), a genome-scale metabolic model of an organism or community that the file does not name. It holds 2714 reactions.

Boundary reactions, no compartment, both ways: b2745_DNA_neu; b2746_DNA_neu; b2747_DNA_neu; b2781_DNA_neu; b3196_DNA_neu; b3197_DNA_neu; b3198_DNA_neu; b3289_DNA_neu; b3431_DNA_neu; b3432_DNA_neu; b3639_DNA_neu; b3760_DNA_neu; b3761_DNA_neu; b4084_DNA_neu; b4143_DNA_neu.
Boundary reactions, mitochondrion, both ways: RNase.
Boundary reactions, no compartment, enters the system: pre_Q0.
Boundary reactions, no compartment, leaves the system: ala1_tRNA; ala2_tRNA; argU_tRNA; argW_tRNA; arg1_tRNA; argX_tRNA; asn1_tRNA; asp1_tRNA; cysT_tRNA; gln2_tRNA; gln1_tRNA; glu1_tRNA; gly1_tRNA; glyT_tRNA; glyU_tRNA; hisR_tRNA; ile1_tRNA; ile2_tRNA; leu1_tRNA; leu2_tRNA; leuU_tRNA; leuW_tRNA; leuZ_tRNA; lys1_tRNA; met1_tRNA; phe1_tRNA; pro1_tRNA; pro2_tRNA; proL_tRNA; proM_tRNA; ser1_tRNA; ser2_tRNA; ser3_tRNA; serT_tRNA; serV_tRNA; thr1_tRNA; thr2_tRNA; thr3_tRNA; thrU_tRNA; trpT_tRNA; tyr1_tRNA; val1_tRNA; val2_tRNA; val3_tRNA; Era_dim.GDP; fmet_tRNA_met; RNase_BN_dim; SelB.GTP.sec_tRNA; rrfD; Aminoacetaldehyde; 4-hydroxy-5-methyl-3(2H)-furanone; oxam; AccA_mono; AccB_mono; AccC_mono; AccD_mono; AceE_mono; AceF_mono; AceK_mono; AcpP_mono; AcrE_mono; AcrF_mono; ActP_mono; AgaA_mono; AgaB_mono; AgaC_mono; AgaD_mono; AgaI_mono; AgaS_mono; AgaV_mono; AgaW_mono; Agp_mono; AlaS_mono; AlsA_mono; AlsB_mono; AlsC_mono; AmiA_mono; AmiB_mono; AmiC_mono; AmpE_mono; AmpG_mono; AmtB_mono; AnsB_mono; AnsP_mono; ApaG_mono; AphA_mono; AppA_mono; AppB_mono; AppC_mono; AqpZ_mono; AraE_mono; AraF_mono; AraG_mono; AraH_mono; ArgK_mono; ArgT_mono; ArnT_mono; AroM_mono; AroP_mono; ArsC_mono; ArsR_mono; ArtI_mono; ArtJ_mono; ArtM_mono; ArtP_mono; ArtQ_mono; AsnS_mono; AspS_mono; AtoA_mono; AtoD_mono; AtoE_mono; AtpA_mono; AtpB_mono; AtpC_mono; AtpD_mono; AtpE_mono; AtpF_mono; AtpG_mono; AtpH_mono; AtpI_mono; Bcp_mono; Bdm_mono; BetA_mono; BetI_mono; BetT_mono; BglX_mono; BioC_mono; BirA_mono; BrnQ_mono; BtuB_mono; BtuC_mono; BtuD_mono; BtuE_mono; BtuF_mono; CaiA_mono; CaiE_mono; CarA_mono; CarB_mono; CchA_mono; CcmA_mono; CcmB_mono; CcmC_mono; CcmD_mono; CcmE_mono; CcmF_mono; CcmG_mono; CcmH_mono; ChpA_mono; ChpR_mono; CirA_mono.
Boundary reactions, no compartment, leaves the system: CitC_mono; CitD_mono; CitE_mono; CitF_mono; CitT_mono; CitX_mono; ClcA_mono; ClcB_mono; Cld_mono; Cls_mono; CobB_mono; CodB_mono; CorA_mono; CpdB_mono; CrcA_mono; Crr_mono; CueO_mono; CusA_mono; CusB_mono; CusC_mono; CusF_mono; CvpA_mono; CycA_mono; CydA_mono; CydB_mono; CydC_mono; CydD_mono; CynX_mono; CyoA_mono; CyoB_mono; CyoC_mono; CyoD_mono; CysA_mono; CysD_mono; CysH_mono; CysI_mono; CysJ_mono; CysN_mono; CysP_mono; CysU_mono; CysW_mono; DacA_mono; DacB_mono; DacC_mono; DacD_mono; DamX_mono; Dam_mono; DctA_mono; DcuA_mono; DcuB_mono; DcuC_mono; DdpA_mono; DdpB_mono; DdpC_mono; DdpD_mono; DdpF_mono; DedA_mono; DedD_mono; DgoR_mono; DgoT_mono; DhaH_mono; DhaK_mono; DhaL_mono; DipZ_mono; DmsA_mono; DmsB_mono; DmsC_mono; DmsD_mono; DnaE_mono; DnaG_mono; DnaJ_mono; DnaK_mono; DnaK_mono.ATP_inact; DppA_mono; DppB_mono; DppC_mono; DppD_mono; DppF_mono; DsbA_mono; DsbB_mono; DsbC_mono; DsbG_mono; DsdX_mono; Dtd_mono; DusA_mono; DusB_mono; DusC_mono; ElaC_mono; EmtA_mono; EnvC_mono; EptB_mono; Era_mono; EutB_mono; EutC_mono; EutL_mono; EutP_mono; EutQ_mono; EutT_mono; ExbB_mono; ExbD_mono; ExuT_mono; FabD_mono; FadD_mono; FadL_mono; FdhE_mono; FdhF_mono; FdnG_mono; FdnH_mono; FdnI_mono; FdoG_mono; FdoH_mono; FdoI_mono; FdrA_mono; FecA_mono; FecB_mono; FecC_mono; FecD_mono; FecE_mono; FecI_mono; FecR_mono; FeoA_mono; FeoB_mono; FepA_mono; FepB_mono; FepC_mono; FepD_mono; FepE_mono; FepG_mono; FhuA_mono; FhuB_mono; FhuC_mono; FhuD_mono; FhuE_mono; Fic_mono; Fis_mono; Fiu_mono; FkpB_mono; FldA_mono; FldB_mono; FliA_mono; FliY_mono; FliZ_mono; Fpr_mono; FrdA_mono; FrdB_mono; FrdC_mono; FrdD_mono; FrlA_mono; FrlR_mono; FrmR_mono.
Boundary reactions, no compartment, leaves the system: FruA_mono; FruB_mono; FtsA_mono; FtsH_mono; FtsI_mono; FtsL_mono; FtsQ_mono; FtsW_mono; FtsZ_mono; FucP_mono; FucR_mono; FucU_mono; Fur_mono; FusA_mono; GabP_mono; GadX_mono; GalM_mono; GalP_mono; GarP_mono; GatA_mono; GatB_mono; GatC_mono; GatY_mono; GatZ_mono; Gcd_mono; GcvH_mono; GcvP_mono; GcvR_mono; GcvT_mono; Ggt_mono; GidB_mono; GlcD_mono; GlcE_mono; GlcF_mono; GlcG_mono; GlnD_mono; GlnG_mono; GlnH_mono; GlnK_mono; GlnL_mono; GlnP_mono; GlnQ_mono; GlpA_mono; GlpB_mono; GlpC_mono; GlpG_mono; GlpQ_mono; GlpR_mono; GlpT_mono; GltB_mono; GltD_mono; GltF_mono; GltI_mono; GltJ_mono; GltK_mono; GltL_mono; GltP_mono; GltS_mono; GlyQ_mono; GlyS_mono; GntP_mono; GntR_mono; GntT_mono; GntU_mono; GroL_mono; GroS_mono; GrpE_mono; GudP_mono; GutM_mono; HcaC_mono; HcaD_mono; HcaE_mono; HcaF_mono; HcaT_mono; HemY_mono; HepA_mono; HflC_mono; HflD_mono; HflK_mono; HflX_mono; Hfq_mono; HinT_mono; HisF_mono; HisH_mono; HisJ_mono; HisL_mono; HisM_mono; HisP_mono; HisQ_mono; HisS_mono; HlpA_mono; HolA_mono; HolB_mono; HolD_mono; HyaA_mono; HyaB_mono; HyaC_mono; HyaD_mono; HyaE_mono; HyaF_mono; HybA_mono; HybB_mono; HybC_mono; HybD_mono; HybE_mono; HybF_mono; HybG_mono; HybO_mono; HycA_mono; HycB_mono; HycC_mono; HycD_mono; HycE_mono; HycF_mono; HycG_mono; HycH_mono; HycI_mono; HyfA_mono; HyfB_mono; HyfC_mono; HyfD_mono; HyfE_mono; HyfF_mono; HyfG_mono; HyfH_mono; HyfI_mono; HyfJ_mono; HyfR_mono; IdnR_mono; IdnT_mono; IhfA_mono; IhfB_mono; IlvB_mono; IlvH_mono; IlvI_mono; IlvL_mono; IlvM_mono; IlvN_mono; Imp_mono; InfA_mono; InfB_mono; InfC_mono; IscA_mono; IscR_mono; IscS_mono; IscU_mono; IvbL_mono; KbaY_mono; KbaZ_mono; Kch_mono.
Boundary reactions, no compartment, leaves the system: KdgT_mono; KdpA_mono; KdpB_mono; KdpC_mono; KdpF_mono; KefF_mono; KefG_mono; KgtP_mono; LacA_mono; LacY_mono; LamB_mono; LeuC_mono; LeuD_mono; LeuL_mono; Lgt_mono; Lhr_mono; LivF_mono; LivG_mono; LivH_mono; LivJ_mono; LivK_mono; LivM_mono; LldP_mono; LldR_mono; Lnt_mono; LolB_mono; Lpd_mono; Lpp_mono; LpxA_mono; LspA_mono; LysP_mono; LysS_mono; LysU_mono; MalE_mono; MalF_mono; MalG_mono; MalK_mono; MalM_mono; MalS_mono; MalX_mono; ManX_mono; ManY_mono; ManZ_mono; MelB_mono; MepA_mono; MetG_mono; MetI_mono; MetN_mono; MetQ_mono; MglA_mono; MglB_mono; MglC_mono; MgtA_mono; MhpT_mono; MiaA_mono; MltA_mono; MltB_mono; MltC_mono; MmuP_mono; MngA_mono; MntH_mono; ModA_mono; ModB_mono; ModC_mono; MppA_mono; MraW_mono; MraZ_mono; MrdA_mono; MrdB_mono; MreB_mono; MreC_mono; MreD_mono; MsrA_mono; MtlA_mono; MtlR_mono; Mtr_mono; MurP_mono; MutL_mono; MutM_mono; MutY_mono; NagC_mono; NagD_mono; NagE_mono; NanT_mono; NapA_mono; NapB_mono; NapC_mono; NapD_mono; NapF_mono; NapG_mono; NapH_mono; NarG_mono; NarH_mono; NarI_mono; NarJ_mono; NarK_mono; NarU_mono; NarV_mono; NarW_mono; NarY_mono; NarZ_mono; Nfi_mono; NfsA_mono; NikA_mono; NikB_mono; NikC_mono; NikD_mono; NikE_mono; NikR_mono; NirB_mono; NirC_mono; NirD_mono; NlpB_mono; NlpD_mono; NorV_mono; NorW_mono; Npr_mono; NrdA_mono; NrdB_mono; NrdD_mono; NrdE_mono; NrdF_mono; NrdG_mono; NrdH_mono; NrdI_mono; NrfA_mono; NrfB_mono; NrfC_mono; NrfD_mono; NrfE_mono; NrfF_mono; NrfG_mono; NuoA_mono; NuoB_mono; NuoC_mono; NuoE_mono; NuoF_mono; NuoG_mono; NuoH_mono; NuoI_mono; NuoJ_mono; NuoK_mono; NuoL_mono; NuoM_mono; NuoN_mono; NupC_mono; NupG_mono; OmpA_mono; OmpC_mono; OmpF_mono.
Boundary reactions, no compartment, leaves the system: OmpG_mono; OmpL_mono; OmpN_mono; OppA_mono; OppB_mono; OppC_mono; OppD_mono; OppF_mono; Orn_mono; PaaA_mono; PaaB_mono; PaaC_mono; PaaD_mono; PaaE_mono; PaaF_mono; PaaG_mono; PaaH_mono; PaaI_mono; PaaJ_mono; PabA_mono; PanF_mono; PbpG_mono; Pcm_mono; PcnB_mono; PdhR_mono; PdxA_mono; PdxJ_mono; PepP_mono; PepQ_mono; PflA_mono; PflB_mono; PflC_mono; PflD_mono; PheL_mono; PheM_mono; PheP_mono; PheS_mono; PheT_mono; PhnC_mono; PhnD_mono; PhnE_mono; PhnF_mono; PhnG_mono; PhnH_mono; PhnI_mono; PhnJ_mono; PhnK_mono; PhnL_mono; PhnM_mono; PhnO_mono; PhnP_mono; PhoA_mono; PhoE_mono; PhoU_mono; Php_mono; PitA_mono; PitB_mono; PldA_mono; PlsX_mono; Pnp_mono; PntA_mono; PntB_mono; PnuC_mono; PotA_mono; PotB_mono; PotC_mono; PotD_mono; PotE_mono; PotF_mono; PotG_mono; PotH_mono; PotI_mono; PpiB_mono; PrfA_mono; PrfB_mono; PrfC_mono; PriB_mono; ProP_mono; ProS_mono; ProV_mono; ProW_mono; ProX_mono; ProY_mono; PsiF_mono; PspA_mono; PspB_mono; PspC_mono; PspD_mono; PspE_mono; PstA_mono; PstB_mono; PstC_mono; PstS_mono; PtsA_mono; PtsG_mono; PtsH_mono; PtsI_mono; PtsN_mono; PutP_mono; PuuP_mono; PuuR_mono; PyrB_mono; PyrI_mono; PyrL_mono; QueF_mono; RadA_mono; RarA_mono; Rbn_mono; RbsA_mono; RbsB_mono; RbsC_mono; RbsD_mono; RbsR_mono; RecG_mono; RecJ_mono; RecO_mono; RfaL_mono; RhaT_mono; RhlB_mono; RhoL_mono; Rho_mono; RlmB_mono; RlpA_mono; RlpB_mono; Rnb_mono; Rnc_mono; Rnd_mono; Rne_mono; Rng_mono; RnhB_mono; RnpA_mono; Rnr_mono; Rnt_mono; RpiR_mono; RplA_mono; RplB_mono; RplC_mono; RplD_mono; RplE_mono; RplF_mono; RplI_mono; RplJ_mono; RplK_mono; RplL_mono; RplM_mono; RplN_mono; RplO_mono; RplP_mono; RplQ_mono; RplR_mono.
Boundary reactions, no compartment, leaves the system: RplS_mono; RplT_mono; RplU_mono; RplV_mono; RplW_mono; RplX_mono; RplY_mono; RpmA_mono; RpmB_mono; RpmC_mono; RpmD_mono; RpmE_mono; RpmF_mono; RpmG_mono; RpmH_mono; RpmI_mono; RpmJ_mono; RpoA_mono; RpoB_mono; RpoC_mono; RpsA_mono; RpsB_mono; RpsC_mono; RpsD_mono; RpsE_mono; RpsF_mono; RpsG_mono; RpsH_mono; RpsI_mono; RpsJ_mono; RpsK_mono; RpsL_mono; RpsM_mono; RpsN_mono; RpsO_mono; RpsP_mono; RpsQ_mono; RpsR_mono; RpsS_mono; RpsT_mono; RpsU_mono; RrmA_mono; RseA_mono; RseB_mono; RseC_mono; RuvC_mono; SapA_mono; SapB_mono; SapC_mono; SapD_mono; SapF_mono; Sbp_mono; SdaC_mono; SdhA_mono; SdhB_mono; SdhC_mono; SdhD_mono; SecA_mono; SecB_mono; SecE_mono; SecM_mono; SecY_mono; SelA_mono; SelB_mono; SeqA_mono; SerS_mono; SgbU_mono; SgcA_mono; SgcB_mono; SgcC_mono; SgcQ_mono; SgcR_mono; SgcX_mono; SgrR_mono; ShiA_mono; Slt_mono; SodC_mono; SpeA_mono; Sra_mono; SrlA_mono; SrlB_mono; SrlE_mono; SrlR_mono; SstT_mono; SsuA_mono; SsuB_mono; SsuC_mono; SthA_mono; SucA_mono; SucB_mono; SucC_mono; SucD_mono; SurA_mono; TadA_mono; TauA_mono; TauB_mono; TauC_mono; TbpA_mono; TdcA_mono; TdcC_mono; TdcE_mono; TdcF_mono; TesA_mono; Tgt_mono; ThiF_mono; ThiG_mono; ThiH_mono; ThiP_mono; ThiQ_mono; ThiS_mono; ThrL_mono; ThrS_mono; Tig_mono; TnaB_mono; TnaC_mono; TonB_mono; TopB_mono; TorA_mono; TorC_mono; TorD_mono; TorY_mono; TorZ_mono; Tpr_mono; TreA_mono; TreB_mono; TrkA_mono; TrkD_mono; TrkG_mono; TrkH_mono; TrmD_mono; TrmE_mono; TrmH_mono; TrpA_mono; TrpB_mono; TrpE_mono; TrpL_mono; TrpS_mono; TruA_mono; TrxA_mono; TrxB_mono; Tsf_mono; Tsx_mono; TtdA_mono; TtdB_mono; Ttk_mono; TufA_mono; TufB_mono; TynA_mono; TyrP_mono; TyrS_mono.
Boundary reactions, no compartment, leaves the system: UgpA_mono; UgpB_mono; UgpC_mono; UgpE_mono; UhpT_mono; UlaA_mono; UlaB_mono; UlaC_mono; UraA_mono; Usg_mono; UshA_mono; VisC_mono; WbbH_mono; WcaD_mono; WcaE_mono; WcaF_mono; WcaI_mono; WcaJ_mono; WcaL_mono; WcaM_mono; WzxC_mono; WzyE_mono; WzzE_mono; XapB_mono; XdhA_mono; XdhB_mono; XdhC_mono; XerC_mono; XseB_mono; XylE_mono; XylF_mono; XylG_mono; XylH_mono; XylR_mono; YaaJ_mono; YacC_mono; YacF_mono; YacG_mono; YadB_mono; YadS_mono; YaeT_mono; YahJ_mono; YaiA_mono; YajC_mono; YajL_mono; YajO_mono; YbaD_mono; YbaT_mono; YbbB_mono; YbbO_mono; YbbV_mono; YbbW_mono; YbbY_mono; YbcJ_mono; YbdB_mono; YbdZ_mono; YbeA_mono; YbeB_mono; YbeX_mono; YbhN_mono; YbhO_mono; YbhP_mono; YbjC_mono; YbjN_mono; YbjO_mono; YbjT_mono; YcaI_mono; YcaQ_mono; YcaR_mono; YcdG_mono; YcdH_mono; YcdI_mono; YcdK_mono; YcdL_mono; YcdM_mono; YceD_mono; YceG_mono; YceO_mono; YcfH_mono; YcfL_mono; YcfM_mono; YcfP_mono; YchA_mono; YchQ_mono; YciH_mono; YciK_mono; YciU_mono; YdcS_mono; YdcT_mono; YdcU_mono; YdcV_mono; YddV_mono; YdgI_mono; YdiD_mono; YdiN_mono; YdiQ_mono; YdiR_mono; YdiS_mono; YdiT_mono; YdjA_mono; YdjG_mono; YdjH_mono; YdjJ_mono; YdjK_mono; YdjL_mono; YeaA_mono; YeaB_mono; YeaV_mono; YeaW_mono; YebC_mono; YecC_mono; YecN_mono; YecS_mono; YehW_mono; YehX_mono; YehY_mono; YehZ_mono; YeiB_mono; YfbB_mono; YfbH_mono; YfbJ_mono; YfbW_mono; YfcA_mono; YfcH_mono; YfcL_mono; YfcM_mono; YfeG_mono; YfeU_mono; YfeW_mono; YffB_mono; YffI_mono; YfhB_mono; YfhM_mono; YfiD_mono; YfiH_mono; YgaF_mono; YgaT_mono; YgbM_mono; YgdK_mono; YgeD_mono; YgfB_mono; YgfO_mono; YgfQ_mono; YggL_mono; YggS_mono; YggT_mono; YggU_mono; YggW_mono; YggX_mono; YghK_mono.
Boundary reactions, no compartment, leaves the system: YgiE_mono; YgjE_mono; YhbC_mono; YhbG_mono; YhbH_mono; YhbJ_mono; YhcH_mono; YhdE_mono; YhdT_mono; YheL_mono; YheM_mono; YheN_mono; YheO_mono; YheV_mono; YhfG_mono; YhfS_mono; YhfT_mono; YhfU_mono; YhfX_mono; YiaL_mono; YiaM_mono; YiaN_mono; YiaO_mono; YibQ_mono; YicE_mono; YicR_mono; YidJ_mono; YidK_mono; YifL_mono; YigA_mono; YigB_mono; YigL_mono; YigP_mono; YigZ_mono; YihE_mono; YihX_mono; YiiD_mono; YjcH_mono; YjdC_mono; YjeB_mono; YjeE_mono; YjeF_mono; YjeP_mono; YjfF_mono; YjhA_mono; YjhT_mono; YjiZ_mono; YlbA_mono; YlbF_mono; YliA_mono; YliB_mono; YliC_mono; YliD_mono; YliI_mono; YmjC_mono; YneG_mono; YnfB_mono; YnfE_mono; YnfF_mono; YnfG_mono; YnfH_mono; YpeB_mono; YpfE_mono; YpfN_mono; YqaA_mono; YqcA_mono; YqcC_mono; YrdB_mono; YrdD_mono; YtfQ_mono; YtfR_mono; YtfT_mono; ZnuA_mono; ZnuB_mono; ZnuC_mono; AlsA_AlsB_AlsC_cplx; AraF_AraG_AraH_cplx; ArgT_HisM_HisP_HisQ_cplx; ArtI_ArtJ_ArtM_ArtP_ArtQ_cplx; AtpF_AtpE_AtpB_AtpC_AtpD_AtpG_AtpA_AtpH_AtpI_cplx; AtpF_AtpE_AtpB_AtpC_AtpD_AtpG_AtpA_AtpH_cplx; BtuB_TonB_ExbD_ExbB_cplx; BtuC_BtuD_BtuF_cplx; CirA_TonB_ExbD_ExbB_cplx; Crr_MalX_PtsH_PtsI_cplx; Crr_MurP_PtsH_PtsI_cplx; Crr_PtsG_PtsH_PtsI_cplx; Crr_PtsH_PtsI_TreB_cplx; CysA_CysP_CysU_CysW_cplx; CysA_CysU_CysW_Sbp_cplx; DdpA_DdpB_DdpC_DdpD_DdpF_cplx; DipZ_DsbG_cplx; DppA_DppB_DppC_DppD_DppF_cplx; DsbA_DsbB_cplx; DsbC_DipZ_cplx; EF-G.GDP; EF-Ts_inact; EF-Tu.EF-Ts; EF-Tu.GDP.EF-Ts; EF-Tu.GTP-EF-Ts; FdnG_FdnH_FdnI_cplx; FdoI_FdoH_FdoG_cplx; FecA_TonB_ExbD_ExbB_cplx; FecB_FecC_FecD_FecE_cplx; FepA_TonB_ExbD_ExbB_cplx; FepB_FepC_FepD_FepG_cplx; FhuA_TonB_ExbD_ExbB_cplx; FhuB_FhuC_FhuD_cplx; FhuE_TonB_ExbD_ExbB_cplx; Fiu_TonB_ExbD_ExbB_cplx; FruA_FruB_PtsH_PtsI_cplx; GatA_GatB_GatC_PtsH_PtsI_cplx; GlnH_GlnP_GlnQ_cplx; GltI_GltJ_GltK_GltL_cplx; GroEL.(7)ADP.cisGroES; GroEL.(7)ADP.transGroES; GroL_(14); GroL_hepta; GroS_hepta; HisJ_HisM_HisP_HisQ_cplx; IF2-GDP; IscA_tetra; IscA_tetra_Fe(2); IscS_dim_S-SH; KdpA_KdpB_KdpC_cplx; LivF_LivG_LivH_LivJ_LivM_cplx; LivF_LivG_LivH_LivK_LivM_cplx; Lnt_Lpp_cplx; MalE_MalF_MalG_MalK_cplx; ManX_ManY_ManZ_PtsH_PtsI_cplx; MetI_MetN_MetQ_cplx; MglA_MglB_MglC_cplx; MngA_PtsH_PtsI_cplx; ModA_ModB_ModC_cplx; MppA_OppB_OppC_OppD_OppF_cplx; MtlA_PtsH_PtsI_cplx; NagE_PtsH_PtsI_cplx; NapB_NapA_NapC_NapG_NapH_cplx; NapB_NapA_NapC_cplx; NikA_NikB_NikC_NikD_NikE_cplx; NrfA_NrfB_NrfC_NrfD_cplx; OppA_OppB_OppC_OppD_OppF_cplx; PotA_PotB_PotC_PotD_cplx; PotF_PotG_PotH_PotI_cplx; ProV_ProW_ProX_cplx; PstA_PstB_PstC_PstS_cplx; PtsH_PtsI_SrlA_SrlB_SrlE_cplx; PtsH_PtsI_UlaC_UlaB_UlaA_cplx; RNAP_19; RNAP_24.
Boundary reactions, no compartment, leaves the system: RNAP_28; RNAP_32; RNAP_38; RNAP_54; RNAP_70; RbsA_RbsB_RbsC_RbsD_cplx; RplB_mono_spmd; RplF_mono_spmd; RplO_mono_spmd; RplQ_mono_spmd; RplR_mono_spmd; RpsC_mono_spmd; RpsD_mono_spmd; SapD_TrkA_TrkG_cplx; SapD_TrkA_TrkH_cplx; SsuA_SsuB_SsuC_cplx; TauA_TauB_TauC_cplx; TbpA_ThiP_ThiQ_cplx; TorC_TorA_cplx; TorZ_TorY_cplx; UgpA_UgpB_UgpC_UgpE_cplx; WbbH_Cld_cplx; WzyE_WzzE_cplx; XylF_XylG_XylH_cplx; YdcS_YdcT_YdcU_YdcV_cplx; YehW_YehX_YehY_YehZ_cplx; YiaM_YiaN_YiaO_cplx; YjfF_YtfQ_YtfR_YtfT_cplx; YliA_YliB_YliC_YliD_cplx; ZnuA_ZnuB_ZnuC_cplx; cisGroES_hepta; rib_30_ini_inact; rpL7/12; b0408_mRNA; b0409_mRNA; b0519_mRNA; b3643_mRNA; alaT_tRNA; alaU_tRNA; alaV_tRNA; alaW_tRNA; alaX_tRNA; argQ_tRNA; argV_tRNA; argY_tRNA; argZ_tRNA; asnT_tRNA; asnU_tRNA; asnV_tRNA; asnW_tRNA; aspT_tRNA; aspU_tRNA; aspV_tRNA; glnU_tRNA; glnV_tRNA; glnW_tRNA; glnX_tRNA; gltT_tRNA; gltU_tRNA; gltV_tRNA; gltW_tRNA; glyV_tRNA; glyW_tRNA; glyX_tRNA; glyY_tRNA; ileT_tRNA; ileU_tRNA; ileV_tRNA; ileX_tRNA; ileY_tRNA; leuP_tRNA; leuQ_tRNA; leuT_tRNA; leuV_tRNA; leuW_tRNA; leuX_tRNA; leuZ_tRNA; lysQ_tRNA; lysT_tRNA; lysV_tRNA; lysW_tRNA; lysY_tRNA; lysZ_tRNA; metT_tRNA; metU_tRNA; metV_tRNA; metW_tRNA; metY_tRNA; metZ_tRNA; pheU_tRNA; pheV_tRNA; proK_tRNA; proL_tRNA; proM_tRNA; serT_tRNA; serU_tRNA; serW_tRNA; serX_tRNA; thrT_tRNA; thrU_tRNA; thrV_tRNA; thrW_tRNA; tyrT_tRNA; tyrU_tRNA; tyrV_tRNA; valT_tRNA; valU_tRNA; valV_tRNA; valW_tRNA; valX_tRNA; valY_tRNA; valZ_tRNA.
Boundary reactions, extracellular space, leaves the system: 12ppd-R; 14glucan; 23camp; 23ccmp; 23cgmp; 23cump; 23dappa; 3,4-Dihydroxyphenylacetaldehyde; 3 AMP C10H12N5O7P; 3 CMP C9H12N3O8P; 3gmp; 3hcinnm; 3hpppn; 3 UMP C9H11N2O9P; 5dglcn; L-alanine-D-glutamate-meso-2,6-diaminoheptanedioate-D-alanine; L-alanine-D-glutamate-meso-2,6-diaminoheptanedioate; N-Acetyl-D-galactosamine 1-phosphate; N-Acetyl-D-glucosamine 1-phosphate; N-Acetylmuramate; 4-Amino-4-deoxy-L-arabinose modified core oligosaccharide lipid A; O-Acetyl-L-serine; ag; agm; ala-B; all-D; N-Acetyl-D-glucosamine(anhydrous)N-Acetylmuramic acid; Aerobactin minus Fe3; arbtn-fe3; ascb-L; Core oligosaccharide lipid A; cpgn; cpgn-un; Cu+; cyan; cys-D; DAMP C10H12N5O6P; dca; DCMP C9H12N3O7P; DGMP C10H12N5O7P; dha; DIMP C10H12N4O7P; DUMP C9H11N2O8P; (enterobacterial common antigen)x4 core oligosaccharide lipid A; Phosphoethanolamine KDO(2)-lipid (A); Enterochelin; f6p; fe3dcit; Ferric 2,3-dihydroxybenzoylserine; Fe(III)hydroxamate; fe3hox-un; fecrm-un; Fe-enterobactin; Generic ferrioxamine-Fe-III; feoxam-un; frulys; g1p; g3pc; g3pe; g3pg; g3pi; g3ps; Alpha-D-Galactose 1-phosphate; gal-bD; galctn-L; D-Glucosamine 6-phosphate; GDP C10H12N5O11P2; D-Glucuronate 1-phosphate; glyald; glyc2p; (R)-Glycerate; GMP C10H12N5O8P; hacolipa; halipa; Hexadecenoate (n-C16:1); hxa; IMP C10H11N4O8P; KDO(2)-lipid IV(A); lipa-cold; lipa; Maltopentaose; Maltotetraose; 2(alpha-D-Mannosyl)-D-glycerate; minohp; mmet; (O16 antigen)x4 core oligosaccharide lipid A; Superoxide anion; octa; Phenylacetaldehyde; progly; psclys; pser-L; r5p; so2; tartr-L; Thiocyanate; thrp; Tetradecenoate (n-C14:1); tyrp; UDP-N-acetyl-D-glucosamine; udpacgal; udpg; UDPgalactose; udpglcur; UMP C9H11N2O9P; xmp; xylu-L.